One subsystem of AGORA2 Streptococcus mutans 3SN1, a genome-scale metabolic model of Streptococcus mutans 3SN1, version 2.01: 30 reactions and 47 genes.

reaction | equation | compartment | EC | gene rule | PMID
6-phospho-beta-glucosidase | H2O + Salicin 6-phosphate => 2-(Hydroxymethyl)phenol + D-Glucose 6-phosphate | cytosol | 3.2.1.86 | WP_002273357.1 or WP_002266624.1 or WP_002266490.1 or SMU26_RS01605 or SMU26_RS04940 or SMU26_RS07295 | -
alpha-D-Glucose 6-phosphate ketol-isomerase | D-Glucose 6-phosphate <=> beta-D-glucose 6-phosphate | cytosol | 5.3.1.9 | SMU26_RS08825 or WP_002269836.1 | -
beta-D-Glucose 6-phosphate ketol-isomerase | beta-D-glucose 6-phosphate <=> D-Fructose 6-phosphate | cytosol | 5.3.1.9 | WP_002269836.1 or SMU26_RS08825 | -
Phosphofructokinase | ATP + D-Fructose 6-phosphate => ADP + D-Fructose 1,6-bisphosphate + H+ | cytosol | 2.7.1.11 | 857149.3.1706_22.peg | -
Fructose-Bisphosphate Aldolase | D-Fructose 1,6-bisphosphate <=> Dihydroxyacetone phosphate + Glyceraldehyde 3-phosphate | cytosol | 4.1.2.13 | 857149.3.283_5.peg | -
Triose-Phosphate Isomerase | Dihydroxyacetone phosphate <=> Glyceraldehyde 3-phosphate | cytosol | 5.3.1.1 | 857149.3.602_45.peg | -
glyceraldehyde-3-phosphate dehydrogenase (NADP+) irreversible | Glyceraldehyde 3-phosphate + H2O + NADP+ => 3-Phospho-D-glycerate + 2 H+ + NADPH | cytosol | - | SMU26_RS06810 | -
Phosphoglycerate Kinase | 3-Phospho-D-glycerate + ATP <=> 3-Phospho-D-glyceroyl phosphate + ADP | cytosol | 2.7.2.3 | 857149.3.890_30.peg | -
Glyceraldehyde-3-Phosphate Dehydrogenase | Glyceraldehyde 3-phosphate + NAD+ + phosphate <=> 3-Phospho-D-glyceroyl phosphate + H+ + NADH | cytosol | 1.2.1.12, 1.2.1.59 | - | -
D-Glyceraldehyde-3-phosphate:NADP+ oxidoreductase(phosphorylating) | Glyceraldehyde 3-phosphate + NADP+ + phosphate <=> 3-Phospho-D-glyceroyl phosphate + H+ + NADPH | cytosol | 1.2.1.13, 1.2.1.59 | 857149.3.1377_12.peg | -
Phosphoglycerate Mutase | D-Glycerate 2-phosphate <=> 3-Phospho-D-glycerate | cytosol | 5.4.2.1, 5.4.2.11, 5.4.2.12 | 857149.3.449_33.peg | -
Glucose-6-Phosphate Isomerase | D-Glucose 6-phosphate <=> D-Fructose 6-phosphate | cytosol | 5.3.1.9 | 857149.3.1777_27.peg | -
Phosphoglucomutase | D-Glucose 1-phosphate <=> D-Glucose 6-phosphate | cytosol | 5.4.2.2, 5.4.2.5, 5.4.2.8 | SMU26_RS07180 or WP_002262263.1 | -
Salicin 6 phosphate glucohydrolase | H2O + Salicin 6-phosphate => 2-(Hydroxymethyl)phenol + beta-D-glucose 6-phosphate | cytosol | 3.2.1.86 | (WP_002266490.1 or SMU26_RS01605 or WP_002273357.1 or WP_002266624.1 or SMU26_RS04940 or SMU26_RS07295) or (WP_002266490.1 or SMU26_RS01605 or WP_002273357.1 or WP_002266624.1 or SMU26_RS04940 or SMU26_RS07295) | -
Arbutin 6-phosphate glucohydrolase | Arbutin 6-phosphate + H2O => D-Glucose 6-phosphate + Hydroquinone | cytosol | 3.2.1.86 | SMU26_RS07295 or SMU26_RS04940 or WP_002266624.1 or WP_002273357.1 or SMU26_RS01605 or WP_002266490.1 | -
Arbutin 6-phosphate glucohydrolase | Arbutin 6-phosphate + H2O => beta-D-glucose 6-phosphate + Hydroquinone | cytosol | 3.2.1.86 | (SMU26_RS01605 or WP_002266490.1 or WP_002266624.1 or WP_002273357.1 or SMU26_RS07295 or SMU26_RS04940) or (SMU26_RS01605 or WP_002266490.1 or WP_002266624.1 or WP_002273357.1 or SMU26_RS07295 or SMU26_RS04940) | -
Acetyl Coenzyme A Synthetase | Acetate + ATP + CoA => Acetyl-CoA + AMP + Diphosphate | cytosol | 6.2.1.1 | - | -
pyruvate dehydrogenase (dihydrolipoamide) reversible | S-Acetyldihydrolipoamide + CoA <=> Acetyl-CoA + dihydrolipoamide | cytosol | 2.3.1.12 | SMU26_RS05945 or SMU26_RS09755 | -
pyruvate dehydrogenase (dihydrolipoamide dehydrogenase) | dihydrolipoamide + NAD+ => H+ + lipoamide + NADH | cytosol | 1.8.1.4 | WP_002269056.1 or SMU26_RS05930 or SMU26_RS03320 | -
alcohol dehydrogenase (ethanol) | Ethanol + NAD+ <=> Acetaldehyde + H+ + NADH | cytosol | 1.1.1.1, 1.1.1.71 | (SMU26_RS04695 or SMU26_RS03245) or (SMU26_RS04695 or SMU26_RS03245) | -
6-phospho-beta-glucosidase | 6-Phospho-beta-D-glucosyl-(1,4)-D-glucose + H2O => D-Glucose 6-phosphate + D-glucose | cytosol | 3.2.1.86 | (WP_002273357.1 or WP_002266624.1 or WP_002266490.1 or SMU26_RS01605 or SMU26_RS04940 or SMU26_RS07295) or (SMU26_RS07295 or SMU26_RS04940 or SMU26_RS01605 or WP_002266490.1 or WP_002266624.1 or WP_002273357.1) | -
aldose 1-epimerase (glucose), reversible | beta D-glucose <=> D-glucose | cytosol | 5.1.3.3 | SMU26_RS03185 or I6L88_RS00900 [WP_002263678.1] | -
Hexokinase (D-Glucose:ATP) | ATP + D-glucose => ADP + D-Glucose 6-phosphate + H+ | cytosol | 2.7.1.1, 2.7.1.2 | SMU26_RS01175 or I6L88_RS06355 [WP_002268147.1] | -
Enolase | D-Glycerate 2-phosphate <=> H2O + Phosphoenolpyruvate | cytosol | 4.2.1.11 | 857149.3.1402_3.peg | -
Pyruvate Kinase | ADP + H+ + Phosphoenolpyruvate => ATP + Pyruvate | cytosol | 2.7.1.40 | 857149.3.1705_36.peg | -
L-Lactate Dehydrogenase | L-lactate + NAD+ <=> H+ + NADH + Pyruvate | cytosol | 1.1.1.27 | (SMU26_RS07350 or I6L88_RS03870 [WP_002262228.1]) or (SMU26_RS07350 or I6L88_RS03870 [WP_002262228.1]) | -
fructose-1-phosphate kinase | ATP + D-Fructose 1-phosphate => ADP + D-Fructose 1,6-bisphosphate + H+ | cytosol | 2.7.1.56 | ((SMU26_RS00415 or SMU26_RS01325 or WP_002272827.1) and (WP_002272883.1 or SMU26_RS06325 or SMU26_RS01325 or pfkB [WP_002262019.1])) or (SMU26_RS02345 or WP_002272967.1) | -
glucose-1-phosphate adenylyltransferase | ATP + D-Glucose 1-phosphate + H+ => ADP alpha-D-glucoside(2-) + Diphosphate | cytosol | 2.7.7.27 | SMU26_RS03750 and (I6L88_RS02030 [WP_002262950.1] or SMU26_RS03745) | -
ATPD-glucose 6-phosphotransferase | ATP + beta D-glucose => ADP + beta-D-glucose 6-phosphate + H+ | cytosol | 2.7.1.1 | I6L88_RS06355 [WP_002268147.1] or SMU26_RS01175 | -
Phosphofructokinase | ATP + D-Tagatose 6-phosphate => ADP + H+ + D-Tagatose 1,6-biphosphate | cytosol | 2.7.1.11 | ((pfkB [WP_002262019.1] or SMU26_RS06325 or SMU26_RS01325 or WP_002272883.1) and (SMU26_RS00415 or SMU26_RS01325 or WP_002272827.1)) or (SMU26_RS08470 or WP_002273453.1) or WP_002264638.1 or (SMU26_RS02345 or WP_002272967.1) | -

Subsystem: Glycolysis/gluconeogenesis